One subsystem of Published model iJN678, a genome-scale metabolic model of Synechocystis sp. PCC 6803: 19 reactions and 16 genes.
The model file names no subsystems; reactions are grouped by the subsystem or pathway that their identifiers have in BiGG, VMH, KEGG or MetaCyc, so a group may be only a fragment of its pathway.

1. chlorophyll a synthase, EC 2.5.1.62
   Chlorophyllide a + H+ + Phytyl diphosphate → Chlorophyll a + Diphosphate  (cytosplasm)
   Genes: slr0056

2. cob(I)yrinic acid a,c-diamide adenosyltransferase, EC 2.5.1.17
   ATP + Cob(I)yrinate a,c diamide + H+ → Adenosyl cobyrinate diamide + Inorganic triphosphate  (cytosplasm)
   Genes: slr0260

3. Mg-protoporphyrin IX magnesium-lyase, EC 6.6.1.1
   ATP + H2O + magnesium + Protoporphyrin ⇌ ADP + 3 H+ + Magnesium protoporphyrin + Phosphate  (cytosplasm)
   Genes: slr1030 and slr1055 and slr1777

4. S-adenosyl-L-methionine_magnesium-protoporphyrin-IX O-methyltransferase, EC 2.1.1.11
   S-Adenosyl-L-methionine + Magnesium protoporphyrin → S-Adenosyl-L-homocysteine + Magnesium protoporphyrin monomethyl ester  (cytosplasm)
   Genes: slr0525

5. magnesium-protoporphyrin-IX 13-monomethyl ester,NADPH_oxygen oxidoreductase (hydroxylating), EC 1.14.13.81
   H+ + Magnesium protoporphyrin monomethyl ester + Nicotinamide adenine dinucleotide phosphate - reduced + O2 → H2O + 13(1)-Hydroxy-magnesium-protoporphyrin IX 13-monomethyl ester + Nicotinamide adenine dinucleotide phosphate  (cytosplasm)
   Genes: sll1214 or sll1874

6. magnesium-protoporphyrin-IX 13-monomethyl ester,NADPH_oxygen oxidoreductase (hydroxylating), EC 1.14.13.81
   H+ + 13(1)-Hydroxy-magnesium-protoporphyrin IX 13-monomethyl ester + Nicotinamide adenine dinucleotide phosphate - reduced + O2 → 2 H2O + Nicotinamide adenine dinucleotide phosphate + 13(1)-Oxo-magnesium-protoporphyrin IX 13-monomethyl ester  (cytosplasm)
   Genes: sll1214 or sll1874

7. magnesium-protoporphyrin-IX 13-monomethyl ester NADPH_oxygen oxidoreductase (hydroxylating), EC 1.14.13.81
   H+ + Nicotinamide adenine dinucleotide phosphate - reduced + O2 + 13(1)-Oxo-magnesium-protoporphyrin IX 13-monomethyl ester → Divinylprotochlorophyllide + 2 H2O + Nicotinamide adenine dinucleotide phosphate  (cytosplasm)
   Genes: sll1214 or sll1874

8. divinyl protochlorophyllide a 8-vinyl-reductase, EC 1.3.1.75
   Divinylprotochlorophyllide + H+ + Nicotinamide adenine dinucleotide phosphate - reduced → Nicotinamide adenine dinucleotide phosphate + Protochlorophyllide  (cytosplasm)

9. magnesium-protoporphyrin-IX 13-monomethyl ester,NADPH
   Nicotinamide adenine dinucleotide phosphate + 13(1)-Oxo-magnesium-protoporphyrin IX 13-monomethyl ester → Divinylprotochlorophyllide + H+ + Nicotinamide adenine dinucleotide phosphate - reduced  (cytosplasm)
   Genes: slr0905

10. magnesium-protoporphyrin-IX 13-monomethyl ester,NADPH_
   13(1)-Hydroxy-magnesium-protoporphyrin IX 13-monomethyl ester + Nicotinamide adenine dinucleotide phosphate → H+ + Nicotinamide adenine dinucleotide phosphate - reduced + 13(1)-Oxo-magnesium-protoporphyrin IX 13-monomethyl ester  (cytosplasm)
   Genes: slr0905

11. magnesium-protoporphyrin-IX 13-monomethyl ester,NADPH_h2o oxidoreductase (hydroxylating)
   H2O + Magnesium protoporphyrin monomethyl ester + Nicotinamide adenine dinucleotide phosphate → H+ + 13(1)-Hydroxy-magnesium-protoporphyrin IX 13-monomethyl ester + Nicotinamide adenine dinucleotide phosphate - reduced  (cytosplasm)
   Genes: slr0905

12. precorrin-2 C20-methyltransferase, EC 2.1.1.130
   S-Adenosyl-L-methionine + dihydrosirohydrochlorin → S-Adenosyl-L-homocysteine + H+ + Precorrin 3 A  (cytosplasm)
   Genes: slr1879

13. Precorrin 3A + Oxygen <=> Precorrin 3B
   H+ + 0.5 O2 + Precorrin 3 A → Precorrin 3B  (cytosplasm)

14. precorrin-3B C17-methyltransferase, EC 2.1.1.131
   S-Adenosyl-L-methionine + Precorrin 3B → S-Adenosyl-L-homocysteine + 3 H+ + Precorrin 4  (cytosplasm)
   Genes: slr0969

15. precorrin-4 C11-methyltransferase, EC 2.1.1.133
   S-Adenosyl-L-methionine + Precorrin 4 → S-Adenosyl-L-homocysteine + H+ + Precorrin 5  (cytosplasm)
   Genes: slr0239

16. precorrin-6A reductase, EC 1.3.1.54
   H+ + Nicotinamide adenine dinucleotide phosphate - reduced + Precorrin 6A → Nicotinamide adenine dinucleotide phosphate + Precorrin 6B  (cytosplasm)
   Genes: slr0252

17. precorrin-6Y C5,15-methyltransferase (decarboxylating), EC 2.1.1.132
   2 S-Adenosyl-L-methionine + Precorrin 6B → 2 S-Adenosyl-L-homocysteine + CO2 + 2 H+ + Precorrin 8  (cytosplasm)
   Genes: sll0099

18. Hydrogenobyrinate  <=> Hydrogenobyrinate a,c diamide
   2 ATP + Reduced ferredoxin + 2 L-Glutamine + H2O + Hydrogenobyrinate → 2 ADP + Oxidized ferredoxin + 2 L-Glutamate + H+ + Hydrogenobyrinate a,c diamide + Diphosphate  (cytosplasm)
   Genes: sll1501

19. uroporphyrinogen decarboxylase (uroporphyrinogen I), EC 4.1.1.37
   4 H+ + Uroporphyrinogen I → 4 CO2 + Coproporphyrinogen I  (cytosplasm)
   Genes: slr0536

Genes: slr0056, slr0260, slr1030, slr1055, slr1777, sll1214, sll1874, slr0905, slr0525, slr0239, slr0969, slr1879, slr0252, sll0099, sll1501, slr0536

Subsystem: Porphyrin and chlorophyll metabolism